One subsystem of AGORA2 Enterobacter cloacae subsp dissolvens SDM, a genome-scale metabolic model of Enterobacter cloacae subsp dissolvens SDM, version 2.01: 28 reactions and 31 genes.

- cellobiose + Water => 2 D-glucose in the cytosol. 1,4-beta-D-Glucan glucohydrolase (EC 3.2.1.21), encoded by WP_014831572.1 or WP_014833131.1 or A3UG_RS18595 or WP_014832672.1 or A3UG_RS00250. MetaNetX MNXR6106.
- Water + alpha-Methyl-D-glucoside <=> D-glucose + methanol in the cytosol. beta-glucosidase (methyl-alpha-D-glucoside) (EC 3.2.1.21), encoded by WP_014831572.1 or WP_014832672.1 or A3UG_RS18595 or A3UG_RS00250 or WP_014833131.1. MetaNetX MNXR94312.
- Water + beta-Methylglucoside <=> D-glucose + methanol in the cytosol. beta-glucosidase (EC 3.2.1.21), encoded by WP_014832672.1 or A3UG_RS00250 or A3UG_RS18595 or WP_014833131.1 or WP_014831572.1. MetaNetX MNXR94313.
- Maltose + hydrogenphosphate <=> beta D-Glucose 1-phosphate + D-glucose in the cytosol. Maltose phosphorylase (EC 2.4.1.8), encoded by A3UG_RS12515 and A3UG_RS12515. MetaNetX MNXR93724.
- hydrogenphosphate + Trehalose <=> beta D-Glucose 1-phosphate + D-glucose in the cytosol. alpha,alpha-Trehalose:orthophosphate beta-D-glucosyltransferase (EC 2.4.1.64), encoded by A3UG_RS12515 and A3UG_RS12515. MetaNetX MNXR93767.
- 2 Sucrose <=> 1F-beta-D-Fructosylsucrose + D-glucose in the cytosol. Sucrose:sucrose 1F-beta-D-fructosyltransferase, encoded by WP_014831300.1 or A3UG_RS07815.
- ATP + cellobiose => 6-Phospho-beta-D-glucosyl-(1,4)-D-glucose + ADP + proton in the cytosol. beta-glucoside kinase, cellobiose kinase, encoded by A3UG_RS08795 or WP_014831458.1. MetaNetX MNXR26477.
- Water + Sucrose 6-phosphate => D-Fructose + D-Glucose 6-phosphate in the cytosol. beta-fructofuranosidase (EC 3.2.1.26), no gene assigned. MetaNetX MNXR82862.
- D-Glucose 6-phosphate + UDPglucose => proton + alpha,alpha-Trehalose 6-phosphate + UDP in the cytosol. alpha,alpha-trehalose-phosphate synthase (UDP-forming) (EC 2.4.1.15), encoded by A3UG_RS14310. MetaNetX MNXR69996.
- Water + alpha,alpha-Trehalose 6-phosphate => D-Glucose 6-phosphate + D-glucose in the cytosol. trehalose-6-phosphate hydrolase (EC 3.2.1.93), encoded by A3UG_RS02650. MetaNetX MNXR93690.
- Water + alpha,alpha-Trehalose 6-phosphate => hydrogenphosphate + Trehalose in the cytosol. trehalose-phosphatase (EC 3.1.3.12), encoded by A3UG_RS14315. MetaNetX MNXR5121.
- Trehalose <=> Maltose in the cytosol. maltose trehalose isomerase (EC 5.4.99.16), encoded by A3UG_RS11120. MetaNetX MNXR3648.
- Maltose + maltotriose => D-glucose + Maltotetraose in the cytosol. Amylomaltase (maltotriose) (EC 2.4.1.25), encoded by A3UG_RS21530. MetaNetX MNXR94163.
- Maltose + Maltotetraose => D-glucose + maltopentaose in the cytosol. Amylomaltase (maltotetraose) (EC 2.4.1.25), encoded by A3UG_RS21530. MetaNetX MNXR94164.
- Maltose + maltopentaose => D-glucose + Maltohexaose in the cytosol. Amylomaltase (maltopentaose) (EC 2.4.1.25), encoded by A3UG_RS21530. MetaNetX MNXR94165.
- Maltose + Maltohexaose => D-glucose + maltoheptaose in the cytosol. Amylomaltase (maltohexaose) (EC 2.4.1.25), encoded by A3UG_RS21530. MetaNetX MNXR94166.
- maltoheptaose + hydrogenphosphate <=> D-Glucose 1-phosphate + Maltohexaose in the cytosol. Maltodextrin phosphorylase (maltoheptaose) (EC 2.4.1.1), encoded by WP_014833565.1 or A3UG_RS21535. MetaNetX MNXR39736.
- 3-Phospho-D-glyceroyl phosphate + D-Glucose 1-phosphate => 3-Phospho-D-glycerate + Alpha-D-Glucose 1,6-bisphosphate in the cytosol. 3 phospho D glyceroyl phosphate alpha D glucose 1 phosphate 6 phosphotransferase, encoded by A3UG_RS22865.
- 2 D-Glucose 1-phosphate + proton => Alpha-D-Glucose 1,6-bisphosphate + D-glucose in the cytosol. D Glucose 1 phosphate D glucose 1 phosphate 6 phosphotransferase irreversible, encoded by WP_014830221.1.
- maltopentaose + hydrogenphosphate <=> D-Glucose 1-phosphate + Maltotetraose in the cytosol. Maltodextrin phosphorylase (maltopentaose) (EC 2.4.1.1), encoded by A3UG_RS21535 or WP_014833565.1. MetaNetX MNXR83380.
- Maltohexaose + hydrogenphosphate <=> D-Glucose 1-phosphate + maltopentaose in the cytosol. Maltodextrin phosphorylase (maltohexaose) (EC 2.4.1.1), encoded by A3UG_RS21535 or WP_014833565.1. MetaNetX MNXR39735.
- Water + Maltose => 2 D-glucose in the cytosol. Alpha-Glucosidase (EC 3.2.1.20), encoded by WP_014831192.1 or A3UG_RS07155. KEGG R00028; MetaNetX MNXR101350.
- Acetyl-CoA + Maltose <=> Acetyl-maltose + Coenzyme A in the cytosol. maltose O-acetyltransferase (EC 2.3.1.79), encoded by A3UG_RS05375 or WP_014830901.1. MetaNetX MNXR3392.
- Water + Trehalose => 2 D-glucose in the cytosol. Alpha, Alpha-Trehalase (EC 3.2.1.28), encoded by A3UG_RS13735 or A3UG_RS22095. KEGG R06103; MetaNetX MNXR95163.
- ADP alpha-D-glucoside(2-) => ADP + Glycogen + proton in the cytosol. glycogen synthase (ADPGlc) (EC 2.4.1.21), encoded by A3UG_RS21575. MetaNetX MNXR80378.
- Glycogen + hydrogenphosphate => D-Glucose 1-phosphate in the cytosol. glycogen phosphorylase, encoded by (WP_014833565.1 or A3UG_RS21535) or (WP_014833571.1 or A3UG_RS21570). MetaNetX MNXR93939.
- Water + Maltose 6-phosphate => D-Glucose 6-phosphate + D-glucose in the cytosol. maltose-6-phosphate hydrolase (EC 3.2.1.122), encoded by A3UG_RS17125 or A3UG_RS00100. MetaNetX MNXR93691.
- Water + UDPglucose => D-Glucose 1-phosphate + 2 proton + UMP in the cytosol. UDPglucose Pyrophosphohydrolase (EC 3.6.1.45, 3.6.1.8, 3.6.1.9), encoded by A3UG_RS05475. KEGG R00287; MetaNetX MNXR105070.

Genes: A3UG_RS21530, WP_014831572.1, WP_014833131.1, A3UG_RS18595, WP_014832672.1, A3UG_RS00250, A3UG_RS08795, WP_014831458.1, A3UG_RS22865, WP_014830221.1, WP_014833565.1, A3UG_RS21535, WP_014833571.1, A3UG_RS21570, A3UG_RS21575, WP_014831192.1, A3UG_RS07155, A3UG_RS17125, A3UG_RS00100, A3UG_RS05375, WP_014830901.1, A3UG_RS12515, A3UG_RS11120, WP_014831300.1, A3UG_RS07815, A3UG_RS02650, A3UG_RS14315, A3UG_RS14310, A3UG_RS13735, A3UG_RS22095, A3UG_RS05475

Subsystem: Starch and sucrose metabolism